Cardiolipin Biosynthesis CL(8:0/15:0/i-22:0/25:0) (SMP0231964, PW233707)

Organism: Homo sapiens
Category: Metabolite Pathway / Metabolic

Reactions among these elements
1. Dihydroxyacetone phosphate + NADH => Glycerol 3-phosphate + NAD; enzyme: Glycerol-3-phosphate dehydrogenase [NAD(+)], cytoplasmic (GPD1)
2. Octanoyl-CoA + Glycerol 3-phosphate => Coenzyme A + LysoPA(8:0/0:0); enzyme: Glycerol-3-phosphate acyltransferase (GPAM)
3. LysoPA(8:0/0:0) + Pentadecanoyl-CoA => Coenzyme A + PA(8:0/15:0); enzyme: 1-Acyl-sn-glycerol-3-phosphate acyltransferase epsilon

Proteins
Glycerol-3-phosphate dehydrogenase [NAD(+)], cytoplasmic (GPD1, P21695); 1-Acyl-sn-glycerol-3-phosphate acyltransferase epsilon (AGPAT5, Q9NUQ2); Phosphatidate cytidylyltransferase 2 (CDS2, O95674); CDP-diacylglycerol--glycerol-3-phosphate 3-phosphatidyltransferase, mitochondrial (PGS1, Q32NB8); Phosphatidylglycerophosphatase and protein-tyrosine phosphatase 1 (PTPMT1, Q8WUK0); Cardiolipin synthase (CRLS1, Q9UJA2); Glycerol-3-phosphate acyltransferase

Genes in the diagram
GPAM

Metabolites
Coenzyme A; Cytidine monophosphate; Cytidine triphosphate; Dihydroxyacetone phosphate; Glycerol 3-phosphate; Hydrogen Ion; LysoPA(8:0/0:0); NAD; NADH; Octanoyl-CoA; PA(8:0/15:0); Pentadecanoyl-CoA; PG(16:0/16:0); Phosphate; Pyrophosphate; Water

Summary
Cardiolipin (CL) is an important component of the inner mitochondrial membrane where it constitutes about 20% of the total lipid composition. It is essential for the optimal function of numerous enzymes that are involved in mitochondrial energy metabolism (Wikipedia). Cardiolipin biosynthesis occurs mainly in the mitochondria, but there also exists an alternative synthesis route for CDP-diacylglycerol that takes place in the endoplasmic reticulum. This second route may supplement this pathway. All membrane-localized enzymes are coloured dark green in the image. First, dihydroxyacetone phosphate (or glycerone phosphate) from glycolysis is used by the cytosolic enzyme glycerol-3-phosphate dehydrogenase [NAD(+)] to synthesize sn-glycerol 3-phosphate. Second, the mitochondrial outer membrane enzyme glycerol-3-phosphate acyltransferase esterifies an acyl-group to the sn-1 position of sn-glycerol 3-phosphate to form 1-acyl-sn-glycerol 3-phosphate (lysophosphatidic acid or LPA). Third, the enzyme 1-acyl-sn-glycerol-3-phosphate acyltransferase converts LPA into phosphatidic acid (PA or 1,2-diacyl-sn-glycerol 3-phosphate) by esterifying an acyl-group to the sn-2 position of the glycerol backbone. PA is then transferred to the inner mitochondrial membrane to continue cardiolipin synthesis. Fourth, magnesium-dependent phosphatidate cytidylyltransferase catalyzes the conversion of PA into CDP-diacylglycerol. Fifth, CDP-diacylglycerol--glycerol-3-phosphate 3-phosphatidyltransferase synthesizes phosphatidylglycerophosphate (PGP). Sixth, phosphatidylglycerophosphatase and protein-tyrosine phosphatase dephosphorylates PGP to form phosphatidylglycerol (PG). Last, cardiolipin synthase catalyzes the synthesis of cardiolipin by transferring a phosphatidyl group from a second CDP-diacylglycerol to PG. It requires a divalent metal cation cofactor.

References
PMID 16678169, PMID 21173190, PMID 22409430, PMID 16460752, PMID 24549054, PMID 7772607, PMID 14702039, PMID 17974005